Cardiolipin Biosynthesis CL(22:5(4Z,7Z,10Z,13Z,16Z)/18:0/20:4(5Z,8Z,11Z,14Z)/20:2(11Z,14Z)) (SMP0239004)

Organism: Homo sapiens
Category: Metabolite Pathway / Metabolic

Description
Cardiolipin (CL) is an important component of the inner mitochondrial membrane where it constitutes about 20% of the total lipid composition. It is essential for the optimal function of numerous enzymes that are involved in mitochondrial energy metabolism (Wikipedia). Cardiolipin biosynthesis occurs mainly in the mitochondria, but there also exists an alternative synthesis route for CDP-diacylglycerol that takes place in the endoplasmic reticulum. This second route may supplement this pathway. All membrane-localized enzymes are coloured dark green in the image. First, dihydroxyacetone phosphate (or glycerone phosphate) from glycolysis is used by the cytosolic enzyme glycerol-3-phosphate dehydrogenase [NAD(+)] to synthesize sn-glycerol 3-phosphate. Second, the mitochondrial outer membrane enzyme glycerol-3-phosphate acyltransferase esterifies an acyl-group to the sn-1 position of sn-glycerol 3-phosphate to form 1-acyl-sn-glycerol 3-phosphate (lysophosphatidic acid or LPA). Third, the enzyme 1-acyl-sn-glycerol-3-phosphate acyltransferase converts LPA into phosphatidic acid (PA or 1,2-diacyl-sn-glycerol 3-phosphate) by esterifying an acyl-group to the sn-2 position of the glycerol backbone. PA is then transferred to the inner mitochondrial membrane to continue cardiolipin synthesis. Fourth, magnesium-dependent phosphatidate cytidylyltransferase catalyzes the conversion of PA into CDP-diacylglycerol. Fifth, CDP-diacylglycerol--glycerol-3-phosphate 3-phosphatidyltransferase synthesizes phosphatidylglycerophosphate (PGP). Sixth, phosphatidylglycerophosphatase and protein-tyrosine phosphatase dephosphorylates PGP to form phosphatidylglycerol (PG). Last, cardiolipin synthase catalyzes the synthesis of cardiolipin by transferring a phosphatidyl group from a second CDP-diacylglycerol to PG. It requires a divalent metal cation cofactor.

Reactions among these elements
1. Dihydroxyacetone phosphate + NADH => Glycerol 3-phosphate + NAD; catalyst: Glycerol-3-phosphate dehydrogenase [NAD(+)], cytoplasmic (GPD1)
2. Osbondoyl-CoA + Glycerol 3-phosphate => Coenzyme A + LysoPA(22:5(4Z,7Z,10Z,13Z,16Z)/0:0); catalyst: Glycerol-3-phosphate acyltransferase (GPAM)
3. LysoPA(22:5(4Z,7Z,10Z,13Z,16Z)/0:0) + Stearoyl-CoA => PA(22:5(4Z,7Z,10Z,13Z,16Z)/18:0) + Coenzyme A; catalyst: 1-Acyl-sn-glycerol-3-phosphate acyltransferase epsilon (AGPAT5)
4. Cytidine triphosphate + PA(22:5(4Z,7Z,10Z,13Z,16Z)/18:0) => Pyrophosphate + CDP-DG(22:5(4Z,7Z,10Z,13Z,16Z)/18:0); catalyst: Phosphatidate cytidylyltransferase 2 (CDS2)
5. CDP-DG(22:5(4Z,7Z,10Z,13Z,16Z)/18:0) + Glycerol 3-phosphate => PGP(22:5(4Z,7Z,10Z,13Z,16Z)/18:0) + Cytidine monophosphate; catalyst: CDP-diacylglycerol--glycerol-3-phosphate 3-phosphatidyltransferase, mitochondrial (PGS1)

Proteins
Glycerol-3-phosphate dehydrogenase [NAD(+)], cytoplasmic (GPD1, P21695); 1-Acyl-sn-glycerol-3-phosphate acyltransferase epsilon (AGPAT5, Q9NUQ2); Phosphatidate cytidylyltransferase 2 (CDS2, O95674); CDP-diacylglycerol--glycerol-3-phosphate 3-phosphatidyltransferase, mitochondrial (PGS1, Q32NB8); Phosphatidylglycerophosphatase and protein-tyrosine phosphatase 1 (PTPMT1, Q8WUK0); Cardiolipin synthase (CRLS1, Q9UJA2); Glycerol-3-phosphate acyltransferase

Genes in the diagram
GPAM

Metabolites
CDP-DG(20:4(5Z,8Z,11Z,14Z)/20:2(11Z,14Z)); CDP-DG(22:5(4Z,7Z,10Z,13Z,16Z)/18:0); Coenzyme A; Cytidine monophosphate; Cytidine triphosphate; Dihydroxyacetone phosphate; Glycerol 3-phosphate; Hydrogen Ion; LysoPA(22:5(4Z,7Z,10Z,13Z,16Z)/0:0); NAD; NADH; Osbondoyl-CoA; PA(22:5(4Z,7Z,10Z,13Z,16Z)/18:0); PG(16:0/16:0); PGP(22:5(4Z,7Z,10Z,13Z,16Z)/18:0); Phosphate; Pyrophosphate; Stearoyl-CoA; Water

References
PMID 16678169, PMID 21173190, PMID 22409430, PMID 16460752, PMID 24549054, PMID 7772607, PMID 14702039, PMID 17974005